One subsystem of Pseudomonas aeruginosa PAO1 SEED model (binfalse/BiVeS-SBML), a genome-scale metabolic model of Pseudomonas aeruginosa PAO1: 6 reactions and 5 genes.

1. GTP 7,8-8,9-dihydrolase, EC 3.5.4.16
   H2O + GTP → Formamidopyrimidine nucleoside triphosphate  (cytosol)
   Genes: (peg.1675) or (peg.3438) or (peg.5536)

2. Formamidopyrimidine nucleoside triphosphate 7,8-8,9-dihydrolase, EC 3.5.4.16
   H2O + Formamidopyrimidine nucleoside triphosphate ⇌ Formate + H+ + 2,5-Diaminopyrimidine nucleoside triphosphate  (cytosol)
   Genes: (peg.1675) or (peg.3438) or (peg.5536)

3. GTP 7,8-8,9-dihydrolase, EC 3.5.4.16
   2,5-Diaminopyrimidine nucleoside triphosphate ⇌ 2,5-Diamino-6-(5'-triphosphoryl-3',4'-trihydroxy-2'-oxopentyl)- amino-4-oxopyrimidine  (cytosol)
   Genes: (peg.1675) or (peg.3438) or (peg.5536)

4. 2-Amino-4-hydroxy-6-(erythro-1,2,3-trihydroxypropyl), EC 3.5.4.16
   2,5-Diamino-6-(5'-triphosphoryl-3',4'-trihydroxy-2'-oxopentyl)- amino-4-oxopyrimidine → H2O + 7,8-Dihydroneopterin 3'-triphosphate  (cytosol)
   Genes: (peg.1675) or (peg.3438) or (peg.5536)

5. L-phenylalanine,tetrahydrobiopterin:oxygen, EC 1.14.16.1
   O2 + L-Phenylalanine + Tetrahydrobiopterin → L-Tyrosine + 4a-Hydroxytetrahydrobiopterin  (cytosol)
   Genes: peg.873

6. 4a-hydroxytetrahydrobiopterin hydro-lyase, EC 4.2.1.96
   4a-Hydroxytetrahydrobiopterin ⇌ H2O + Dihydrobiopterin  (cytosol)
   Genes: peg.872

Genes: peg.1675, peg.3438, peg.5536, peg.872, peg.873

Subsystem: Pterin biosynthesis